wax esters biosynthesis II in an organism or community that the file does not name
Subsystem of GCA_000742135.1 (dienerlab/2026_strain_course), a genome-scale metabolic model of an organism or community that the file does not name. It holds 33 reactions and 3 genes.

reaction | equation | compartment | EC | gene rule | PMID
rxn00873_c0: Butanoate:CoA ligase (AMP-forming) | ATP + CoA + Butyrate => PPi + H+ + AMP + Butyryl-CoA | cytosol | 6.2.1.2, 6.2.1.3 | KN046818_1_1598 or KN046818_1_2155 or KN046818_1_2691 | -
rxn00947_c0: Palmitate:CoA ligase (AMP-forming) | ATP + CoA + Palmitate => PPi + H+ + AMP + Palmitoyl-CoA | cytosol | 6.2.1.2, 6.2.1.3 | KN046818_1_1598 or KN046818_1_2155 or KN046818_1_2691 | -
rxn05247_c0: FACOAL140(ISO) | ATP + CoA + fa1 => PPi + AMP + fa1coa | cytosol | 6.2.1.2, 6.2.1.3 | KN046818_1_1598 or KN046818_1_2155 or KN046818_1_2691 | -
rxn05248_c0: FACOAL150(anteiso) | ATP + CoA + fa4 => PPi + AMP + fa4coa | cytosol | 6.2.1.2, 6.2.1.3 | KN046818_1_1598 or KN046818_1_2155 or KN046818_1_2691 | -
rxn05249_c0: FACOAL150(ISO) | ATP + CoA + fa3 => PPi + AMP + fa3coa | cytosol | 6.2.1.2, 6.2.1.3 | KN046818_1_1598 or KN046818_1_2155 or KN046818_1_2691 | -
rxn05250_c0: FACOAL160(ISO) | ATP + CoA + fa6 => PPi + AMP + fa6coa | cytosol | 6.2.1.2, 6.2.1.3 | KN046818_1_1598 or KN046818_1_2155 or KN046818_1_2691 | -
rxn05251_c0: FACOAL170(anteiso) | ATP + CoA + fa12 => PPi + AMP + fa12coa | cytosol | 6.2.1.2, 6.2.1.3 | KN046818_1_1598 or KN046818_1_2155 or KN046818_1_2691 | -
rxn05252_c0: FACOAL170(ISO) | ATP + CoA + fa11 => PPi + AMP + fa11coa | cytosol | 6.2.1.2, 6.2.1.3 | KN046818_1_1598 or KN046818_1_2155 or KN046818_1_2691 | -
rxn05736_c0: acyl-coenzyme A ligase | ATP + CoA + Myristic acid => PPi + H+ + AMP + Myristoyl-CoA | cytosol | 6.2.1.2, 6.2.1.3 | KN046818_1_1598 or KN046818_1_2155 or KN046818_1_2691 | -
rxn08448_c0: fatty-acid-CoA ligase (decanoate transport via vectoral Co-A coupling) | ATP [cytosol] + CoA [cytosol] + H+ [extracellular space] + Decanoate [extracellular space] => PPi [cytosol] + 2 H+ [cytosol] + AMP [cytosol] + Decanoyl-CoA [cytosol] | several | 6.2.1.2, 6.2.1.3 | KN046818_1_1598 or KN046818_1_2155 or KN046818_1_2691 | -
rxn08449_c0: fatty-acid-CoA ligase (dodecanoate transport via vectoral Co-A coupling) | ATP [cytosol] + CoA [cytosol] + H+ [extracellular space] + ddca [extracellular space] => PPi [cytosol] + 2 H+ [cytosol] + AMP [cytosol] + Lauroyl-CoA [cytosol] | several | 6.2.1.2, 6.2.1.3 | KN046818_1_1598 or KN046818_1_2155 or KN046818_1_2691 | -
rxn08450_c0: fatty-acid-CoA ligase (tetradecanoate transport via vectoral Co-A coupling) | ATP [cytosol] + CoA [cytosol] + H+ [extracellular space] + Myristic acid [extracellular space] => PPi [cytosol] + 2 H+ [cytosol] + AMP [cytosol] + Myristoyl-CoA [cytosol] | several | 6.2.1.2, 6.2.1.3 | KN046818_1_1598 or KN046818_1_2155 or KN046818_1_2691 | -
rxn08451_c0: fatty-acid-CoA ligase (tetradecenoate transport via vectoral Co-A coupling) | ATP [cytosol] + CoA [cytosol] + H+ [extracellular space] + tetradecenoate [extracellular space] => PPi [cytosol] + H+ [cytosol] + AMP [cytosol] + Tetradecenoyl-CoA [cytosol] | several | 6.2.1.2, 6.2.1.3 | KN046818_1_1598 or KN046818_1_2155 or KN046818_1_2691 | -
rxn08452_c0: fatty-acid-CoA ligase (hexadecanoate transport via vectoral Co-A coupling) | ATP [cytosol] + CoA [cytosol] + H+ [extracellular space] + Palmitate [extracellular space] => PPi [cytosol] + 2 H+ [cytosol] + AMP [cytosol] + Palmitoyl-CoA [cytosol] | several | 6.2.1.2, 6.2.1.3 | KN046818_1_1598 or KN046818_1_2155 or KN046818_1_2691 | -
rxn08453_c0: fatty-acid-CoA ligase (hexadecenoate transport via vectoral Co-A coupling) | ATP [cytosol] + CoA [cytosol] + H+ [extracellular space] + hexadecenoate [extracellular space] => PPi [cytosol] + H+ [cytosol] + AMP [cytosol] + Hexadecenoyl-CoA [cytosol] | several | 6.2.1.2, 6.2.1.3 | KN046818_1_1598 or KN046818_1_2155 or KN046818_1_2691 | -
rxn08454_c0: fatty-acid-CoA ligase (octadecanoate transport via vectoral Co-A coupling) | ATP [cytosol] + CoA [cytosol] + H+ [extracellular space] + ocdca [extracellular space] => PPi [cytosol] + 2 H+ [cytosol] + AMP [cytosol] + strcoa [cytosol] | several | 6.2.1.2, 6.2.1.3 | KN046818_1_1598 or KN046818_1_2155 or KN046818_1_2691 | -
rxn08455_c0: fatty-acid-CoA ligase (octadecenoate transport via vectoral Co-A coupling) | ATP [cytosol] + CoA [cytosol] + H+ [extracellular space] + octadecenoate [extracellular space] => PPi [cytosol] + H+ [cytosol] + AMP [cytosol] + Octadecenoyl-CoA [cytosol] | several | 6.2.1.2, 6.2.1.3 | KN046818_1_1598 or KN046818_1_2155 or KN046818_1_2691 | -
rxn08456_c0: fatty-acid-CoA ligase (hexanoate transport via vectoral Co-A coupling) | ATP [cytosol] + CoA [cytosol] + H+ [extracellular space] + Hexanoate [extracellular space] => PPi [cytosol] + 2 H+ [cytosol] + AMP [cytosol] + Hexanoyl-CoA [cytosol] | several | 6.2.1.2, 6.2.1.3 | KN046818_1_1598 or KN046818_1_2155 or KN046818_1_2691 | -
rxn08457_c0: fatty-acid-CoA ligase (octanoate transport via vectoral Co-A coupling) | ATP [cytosol] + CoA [cytosol] + H+ [extracellular space] + octanoate [extracellular space] => PPi [cytosol] + 2 H+ [cytosol] + AMP [cytosol] + Octanoyl-CoA [cytosol] | several | 6.2.1.2, 6.2.1.3 | KN046818_1_1598 or KN046818_1_2155 or KN046818_1_2691 | -
rxn09444_c0: octanoyl-CoA ligase | ATP + CoA + octanoate => PPi + H+ + AMP + Octanoyl-CoA | cytosol | 6.2.1.2, 6.2.1.3 | KN046818_1_1598 or KN046818_1_2155 or KN046818_1_2691 | -
rxn09447_c0: fatty-acid--CoA ligase (octadecynoate) | ATP + CoA + octadecynoate => PPi + AMP + Octadecynoyl-CoA | cytosol | 6.2.1.2, 6.2.1.3 | KN046818_1_1598 or KN046818_1_2155 or KN046818_1_2691 | -
rxn09449_c0: acyl-coenzyme A ligase | ATP + CoA + ocdca => PPi + H+ + AMP + strcoa | cytosol | 6.2.1.2, 6.2.1.3 | KN046818_1_1598 or KN046818_1_2155 or KN046818_1_2691 | -
rxn09452_c0: acyl-coenzyme A ligase | ATP + CoA + ddca => PPi + H+ + AMP + Lauroyl-CoA | cytosol | 6.2.1.2, 6.2.1.3 | KN046818_1_1598 or KN046818_1_2155 or KN046818_1_2691 | -
rxn09453_c0: fatty-acid--CoA ligase (decanoate), peroxisomal | ATP + CoA + Decanoate => PPi + H+ + AMP + Decanoyl-CoA | cytosol | 6.2.1.2, 6.2.1.3 | KN046818_1_1598 or KN046818_1_2155 or KN046818_1_2691 | -
rxn10019_c0: fatty-acid--CoA ligase (Iso-C16:1) | ATP + CoA + Fatty acid (Iso-C16:1) <=> PPi + H+ + AMP + Iso-C16:1 CoA | cytosol | 6.2.1.2, 6.2.1.3 | KN046818_1_1598 or KN046818_1_2155 or KN046818_1_2691 | -
rxn10020_c0: fatty-acid--CoA ligase (anteiso-C17:1) | ATP + CoA + Fatty acid (Anteiso-C17:1) <=> PPi + H+ + AMP + Anteiso-C17:1 CoA | cytosol | 6.2.1.2, 6.2.1.3 | KN046818_1_1598 or KN046818_1_2155 or KN046818_1_2691 | -
rxn10021_c0: fatty-acid--CoA ligase (Iso-C17:1) | ATP + CoA + Fatty acid (Iso-C17:1) <=> PPi + H+ + AMP + Iso-C17:1 CoA | cytosol | 6.2.1.2, 6.2.1.3 | KN046818_1_1598 or KN046818_1_2155 or KN046818_1_2691 | -
rxn10404_c0: fatty-acid--CoA ligase (Iso-C14:0) | ATP + CoA + fa1 => PPi + AMP + Iso-C14:0 CoA | cytosol | 6.2.1.2, 6.2.1.3 | KN046818_1_1598 or KN046818_1_2155 or KN046818_1_2691 | -
rxn10405_c0: fatty-acid--CoA ligase (anteiso-C15:0) | ATP + CoA + fa4 => PPi + AMP + Anteiso-C15:0 CoA | cytosol | 6.2.1.2, 6.2.1.3 | KN046818_1_1598 or KN046818_1_2155 or KN046818_1_2691 | -
rxn10406_c0: fatty-acid--CoA ligase (Iso-C15:0) | ATP + CoA + fa3 => PPi + AMP + Iso-C15:0 CoA | cytosol | 6.2.1.2, 6.2.1.3 | KN046818_1_1598 or KN046818_1_2155 or KN046818_1_2691 | -
rxn10407_c0: fatty-acid--CoA ligase (Iso-C16:0) | ATP + CoA + fa6 => PPi + AMP + Iso-C16:0 CoA | cytosol | 6.2.1.2, 6.2.1.3 | KN046818_1_1598 or KN046818_1_2155 or KN046818_1_2691 | -
rxn10409_c0: fatty-acid--CoA ligase (Iso-C17:0) | ATP + CoA + fa11 => PPi + AMP + Iso-C17:0 CoA | cytosol | 6.2.1.2, 6.2.1.3 | KN046818_1_1598 or KN046818_1_2155 or KN046818_1_2691 | -
rxn12282_c0: acyl coa transferase (c18:1(c9)) | ATP + CoA + Oleate => PPi + H+ + AMP + cis-octadec-9-enoyl-coa | cytosol | 6.2.1.2, 6.2.1.3 | KN046818_1_1598 or KN046818_1_2155 or KN046818_1_2691 | -

Genes: KN046818_1_1598, KN046818_1_2155, KN046818_1_2691